Path2Models BMID000000142344: Tetracycline biosynthesis
Organism: Solibacillus silvestris (strain StLB046)
1 reaction and 5 genes.
The model assigns no subsystems; reactions are grouped by the KEGG pathway of their KEGG reaction, so a group may be only a fragment of its pathway. Arrows are two-way because the pipeline did not curate directions.

1. Acetyl-CoA:carbon-dioxide ligase (ADP-forming) (MNXR358_i), EC 6.4.1.2
   H(+) + malonyl-CoA(5-) + ADP + phosphate ⇌ acetyl-CoA(4-) + ATP + bicarbonate  (intracellular)
   Genes: SSIL_1179 or SSIL_1180 or SSIL_1683 or SSIL_1684 or SSIL_3110